Glycerophospholipid metabolism in Streptococcus pneumoniae GA54644
Subsystem of AGORA2 Streptococcus pneumoniae GA54644, a genome-scale metabolic model of Streptococcus pneumoniae GA54644, version 2.01. It holds 123 reactions and 14 genes.

1. 14-methyl-hexa-decanoyl-ACP[acyl-carrier-protein] transferase, EC 2.3.1.180
   14-methyl-hexa-decanoyl-ACP + CoA ⇌ acyl carrier protein + fa12coa,Anteiso-C17:0 CoA Anteisoheptadecanoyl-CoA  (cytosol)
   Genes: SPAR118_RS05495

2. 2-methylbutanoyl-CoA[acyl-carrier-protein] transferase, EC 2.3.1.180
   2-methylbutanoyl-CoA(4-) + acyl carrier protein ⇌ 2-methylbutanoyl-ACP,2-methylbutyryl-ACP + CoA  (cytosol)
   Genes: SPAR118_RS05495

3. 12-methyl-tetra-decanoyl-ACP[acyl-carrier-protein] transferase, EC 2.3.1.180
   12-methyl-tetra-decanoyl-ACP + CoA ⇌ acyl carrier protein + fa4coa,Anteiso-C15:0 CoA Anteisopentadecanoyl-CoA  (cytosol)
   Genes: SPAR118_RS05495

4. 2-methylpropionyl-CoA[acyl-carrier-protein] transferase, EC 2.3.1.180
   acyl carrier protein + isobutyryl-CoA(4-) ⇌ 2-methylpropionyl-ACP,isobutyryl-ACP + CoA  (cytosol)
   Genes: SPAR118_RS05495

5. 14-methyl-pentadecanoyl-ACP[acyl-carrier-protein] transferase, EC 2.3.1.180
   14-methyl-pentadecanoyl-ACP + CoA ⇌ acyl carrier protein + fa6coa,Iso-C16:0 CoA Isohexadecanoyl-CoA  (cytosol)
   Genes: SPAR118_RS05495

6. 15-methyl-hexa-decanoyl-ACP[acyl-carrier-protein] transferase, EC 2.3.1.180
   15-methyl-hexa-decanoyl-ACP + CoA ⇌ acyl carrier protein + fa11coa, Iso-C17:0 CoA Isoheptadecanoyl-CoA  (cytosol)
   Genes: SPAR118_RS05495

7. 13-methyl-tetra-decanoyl-ACP[acyl-carrier-protein] transferase, EC 2.3.1.180
   13-methyl-tetra-decanoyl-ACP + CoA ⇌ acyl carrier protein + fa3coa,Iso-C15:0 CoA Isopentadecanoyl-CoA  (cytosol)
   Genes: SPAR118_RS05495

8. 12-methyl-tridecanoyl-ACP[acyl-carrier-protein] transferase, EC 2.3.1.180
   12-methyl-tridecanoyl-ACP + CoA ⇌ acyl carrier protein + fa1coa,Iso-C14:0 CoA Isotetradecanoyl-CoA  (cytosol)
   Genes: SPAR118_RS05495

9. 3-methylbutanoyl-CoA[acyl-carrier-protein] transferase, EC 2.3.1.180
   acyl carrier protein + Isovaleryl-CoA ⇌ 3-methylbutanoyl-ACP,isovaleryl-ACP + CoA  (cytosol)
   Genes: SPAR118_RS05495

10. hexadecanoyl-ACP[acyl-carrier-protein] transferase, EC 2.3.1.180
   CoA + Palmitoyl-ACP (n-C16:0ACP) ⇌ acyl carrier protein + Palmitoyl-CoA (n-C16:0CoA)  (cytosol)
   Genes: SPAR118_RS05495

11. stearyl-ACP[acyl-carrier-protein] transferase, EC 2.3.1.180
   CoA + Octadecanoyl-ACP (n-C18:0ACP) ⇌ acyl carrier protein + Stearoyl-CoA (n-C18:0CoA)  (cytosol)
   Genes: SPAR118_RS05495

12. tetradecanoyl-ACP[acyl-carrier-protein] transferase, EC 2.3.1.180
   CoA + Myristoyl-ACP (n-C14:0ACP) ⇌ acyl carrier protein + Tetradecanoyl-CoA (n-C14:0CoA)  (cytosol)
   Genes: SPAR118_RS05495

13. myristoyl-1-acylglycerol-3-phosphate O-acyltransferase, EC 2.3.1.51
   1-tetradecanoyl-sn-glycerol 3-phosphate + Tetradecanoyl-CoA (n-C14:0CoA) → CoA + 1,2-ditetradecanoyl-sn-glycerol 3-phosphate  (cytosol)
   Genes: SPAR118_RS11140

14. CDP-diacylglycerol synthetase (n-C14:0), EC 2.7.7.41
   CTP + H+ + 1,2-ditetradecanoyl-sn-glycerol 3-phosphate → CDP-1,2-ditetradecanoylglycerol + Diphosphate  (cytosol)
   Genes: SPAR118_RS04835

15. Phosphatidylglycerol synthase (n-C14:0), EC 2.7.8.5
   CDP-1,2-ditetradecanoylglycerol + Glycerol 3-phosphate → CMP + H+ + Phosphatidylglycerophosphate (ditetradecanoyl, n-C14:0)  (cytosol)
   Genes: SPAR118_RS14260

16. phosphatidylglycerol phosphate phosphatase (n-C14:0), EC 3.1.3.27
   H2O + Phosphatidylglycerophosphate (ditetradecanoyl, n-C14:0) → Phosphatidylglycerol (ditetradecanoyl, n-C14:0) + phosphate  (cytosol)
   Genes: SPAR118_RS12600

17. myristoyl-cardiolipin synthase, EC 2.7.8.-
   2 Phosphatidylglycerol (ditetradecanoyl, n-C14:0) ⇌ cardiolipin (tetratetradecanoyl, n-C14:0) + Glycerol  (cytosol)
   Genes: SPAR118_RS04530

18. palmitoyl-cardiolipin synthase, EC 2.7.8.-
   2 Phosphatidylglycerol (dihexadecanoyl, n-C16:0) ⇌ cardiolipin (tetrahexadecanoyl, n-C16:0) + Glycerol  (cytosol)
   Genes: SPAR118_RS04530

19. stearoyl-cardiolipin synthase, EC 2.7.8.-
   2 Phosphatidylglycerol (dioctadecanoyl, n-C18:0) ⇌ cardiolipin (tetraoctadecanoyl, n-C18:0) + Glycerol  (cytosol)
   Genes: SPAR118_RS04530

20. anteisopentadecanoyl-cardiolipin synthase, EC 2.7.8.-
   2 Phosphatidylglycerol (12-methyl-tetradecanoyl, anteiso-C15) ⇌ cardiolipin (12-methyl-tetradecanoyl, anteiso-C15) + Glycerol  (cytosol)
   Genes: SPAR118_RS04530

21. anteisoheptadecanoyl-cardiolipin synthase, EC 2.7.8.-
   2 Phosphatidylglycerol (14-methyl-hexadecanoyl, anteiso-C17) ⇌ cardiolipin (14-methyl-hexadecanoyl, anteiso-C17) + Glycerol  (cytosol)
   Genes: SPAR118_RS04530

22. isotetradecanoyl-cardiolipin synthase, EC 2.7.8.-
   2 Phosphatidylglycerol (12-methyltridecanoyl, iso-C14) ⇌ cardiolipin (12-methyl-tridecanoyl, iso-C14) + Glycerol  (cytosol)
   Genes: SPAR118_RS04530

23. isopentadecanoyl-cardiolipin synthase, EC 2.7.8.-
   2 Phosphatidylglycerol (13-methyltetradecanoyl, iso-C15) ⇌ cardiolipin (13-methyl-tetradecanoyl, iso-C15) + Glycerol  (cytosol)
   Genes: SPAR118_RS04530

24. isohexadecanoyl-cardiolipin synthase, EC 2.7.8.-
   2 Phosphatidylglycerol (14-methylpentadecanoyl, iso-C16) ⇌ cardiolipin (14-methyl-pentadecanoyl, iso-C16) + Glycerol  (cytosol)
   Genes: SPAR118_RS04530

25. isoheptadecanoyl-cardiolipin synthase, EC 2.7.8.-
   2 Phosphatidylglycerol (15-methyl-hexadecanoyl, iso-C17) ⇌ cardiolipin (15-methyl-hexadecanoyl, iso-C17) + Glycerol  (cytosol)
   Genes: SPAR118_RS04530

26. Glycerol dehydrogenase, EC 1.1.1.6
   Glycerol + NAD+ → glycerone + H+ + NADH  (cytosol)
   Genes: SPAR118_RS04800

27. Glycerol Kinase, EC 2.7.1.30
   ATP + Glycerol → ADP + Glycerol 3-phosphate + H+  (cytosol)

28. glycerol-3-phosphate acyltransferase (C12:0), EC 2.3.1.15
   Dodecanoyl-ACP (n-C12:0ACP) + Glycerol 3-phosphate → 1-acyl-sn-glycerol 3-phosphate(2-) + acyl carrier protein  (cytosol)
   Genes: SPAR118_RS03725 and SPAR118_RS07405

29. 1-tetradecanoyl-sn-glycerol 3-phosphate O-acyltransferase (n-C12:0), EC 2.3.1.51
   1-acyl-sn-glycerol 3-phosphate(2-) + Dodecanoyl-ACP (n-C12:0ACP) → acyl carrier protein + 1,2-didodecanoyl-sn-glycerol 3-phosphate  (cytosol)
   Genes: SPAR118_RS11140

30. CDP-diacylglycerol synthetase (n-C12:0), EC 2.7.7.41
   CTP + H+ + 1,2-didodecanoyl-sn-glycerol 3-phosphate → CDP-1,2-didodecanoylglycerol + Diphosphate  (cytosol)
   Genes: SPAR118_RS04835

31. Phosphatidylglycerol synthase (n-C12:0), EC 2.7.8.5
   CDP-1,2-didodecanoylglycerol + Glycerol 3-phosphate → CMP + H+ + Phosphatidylglycerophosphate (didodecanoyl, n-C12:0)  (cytosol)
   Genes: SPAR118_RS14260

32. phosphatidylglycerol phosphate phosphatase (n-C14:0), EC 3.1.3.27
   H2O + Phosphatidylglycerophosphate (didodecanoyl, n-C12:0) → Phosphatidylglycerol (didodecanoyl, n-C12:0) + phosphate  (cytosol)
   Genes: SPAR118_RS12600

33. glycerol-3-phosphate acyltransferase (C14:0), EC 2.3.1.15
   Glycerol 3-phosphate + Myristoyl-ACP (n-C14:0ACP) → 1-tetradecanoyl-sn-glycerol 3-phosphate + acyl carrier protein  (cytosol)
   Genes: SPAR118_RS07405 and SPAR118_RS03725

34. 1-tetradecanoyl-sn-glycerol 3-phosphate O-acyltransferase (n-C14:0), EC 2.3.1.51
   1-tetradecanoyl-sn-glycerol 3-phosphate + Myristoyl-ACP (n-C14:0ACP) → acyl carrier protein + 1,2-ditetradecanoyl-sn-glycerol 3-phosphate  (cytosol)
   Genes: SPAR118_RS11140

35. glycerol-3-phosphate acyltransferase (C14:1), EC 2.3.1.15
   Glycerol 3-phosphate + cis-tetradec-7-enoyl-[acyl-carrier protein] (n-C14:1) → 1-tetradec-7-enoyl-sn-glycerol 3-phosphate + acyl carrier protein  (cytosol)
   Genes: SPAR118_RS07405 and SPAR118_RS03725

36. 1-tetradec-7-enoyl-sn-glycerol 3-phosphate O-acyltransferase (n-C14:1), EC 2.3.1.51
   1-tetradec-7-enoyl-sn-glycerol 3-phosphate + cis-tetradec-7-enoyl-[acyl-carrier protein] (n-C14:1) → acyl carrier protein + 1,2-ditetradec-7-enoyl-sn-glycerol 3-phosphate  (cytosol)
   Genes: SPAR118_RS11140

37. CDP-diacylglycerol synthetase (n-C14:1), EC 2.7.7.41
   CTP + H+ + 1,2-ditetradec-7-enoyl-sn-glycerol 3-phosphate → CDP-1,2-ditetradec-7-enoylglycerol + Diphosphate  (cytosol)
   Genes: SPAR118_RS04835

38. Phosphatidylglycerol synthase (n-C14:1), EC 2.7.8.5
   CDP-1,2-ditetradec-7-enoylglycerol + Glycerol 3-phosphate → CMP + H+ + Phosphatidylglycerophosphate (ditetradec-7-enoyl, n-C14:1)  (cytosol)
   Genes: SPAR118_RS14260

39. phosphatidylglycerol phosphate phosphatase (n-C14:1), EC 3.1.3.27
   H2O + Phosphatidylglycerophosphate (ditetradec-7-enoyl, n-C14:1) → Phosphatidylglycerol (ditetradec-7-enoyl, n-C14:1) + phosphate  (cytosol)
   Genes: SPAR118_RS12600

40. glycerol-3-phosphate acyltransferase (C16:0), EC 2.3.1.15
   Glycerol 3-phosphate + Palmitoyl-ACP (n-C16:0ACP) → 1-hexadecanoyl-sn-glycerol 3-phosphate + acyl carrier protein  (cytosol)
   Genes: SPAR118_RS03725 and SPAR118_RS07405

41. palmitoyl-1-acylglycerol-3-phosphate O-acyltransferase, EC 2.3.1.51
   1-hexadecanoyl-sn-glycerol 3-phosphate + Palmitoyl-CoA (n-C16:0CoA) → CoA + 1,2-dihexadecanoyl-sn-glycerol 3-phosphate  (cytosol)
   Genes: SPAR118_RS11140

42. CDP-diacylglycerol synthetase (n-C16:0), EC 2.7.7.41
   CTP + H+ + 1,2-dihexadecanoyl-sn-glycerol 3-phosphate → CDP-1,2-dihexadecanoylglycerol + Diphosphate  (cytosol)
   Genes: SPAR118_RS04835

43. Phosphatidylglycerol synthase (n-C16:0), EC 2.7.8.5
   CDP-1,2-dihexadecanoylglycerol + Glycerol 3-phosphate → CMP + H+ + Phosphatidylglycerophosphate (dihexadecanoyl, n-C16:0)  (cytosol)
   Genes: SPAR118_RS14260

44. phosphatidylglycerol phosphate phosphatase (n-C16:0), EC 3.1.3.27
   H2O + Phosphatidylglycerophosphate (dihexadecanoyl, n-C16:0) → Phosphatidylglycerol (dihexadecanoyl, n-C16:0) + phosphate  (cytosol)
   Genes: SPAR118_RS12600

45. 1-hexadecanoyl-sn-glycerol 3-phosphate O-acyltransferase (n-C16:0), EC 2.3.1.51
   1-hexadecanoyl-sn-glycerol 3-phosphate + Palmitoyl-ACP (n-C16:0ACP) → acyl carrier protein + 1,2-dihexadecanoyl-sn-glycerol 3-phosphate  (cytosol)
   Genes: SPAR118_RS11140

46. glycerol-3-phosphate acyltransferase (C16:1), EC 2.3.1.15
   Glycerol 3-phosphate + cis-hexadec-9-enoyl-[acyl-carrier protein] (n-C16:1) → 1-hexadec-9-enoyl-sn-glycerol 3-phosphate + acyl carrier protein  (cytosol)
   Genes: SPAR118_RS07405 and SPAR118_RS03725

47. 1-hexadec-7-enoyl-sn-glycerol 3-phosphate O-acyltransferase (n-C16:1), EC 2.3.1.51
   1-hexadec-9-enoyl-sn-glycerol 3-phosphate + cis-hexadec-9-enoyl-[acyl-carrier protein] (n-C16:1) → acyl carrier protein + 1,2-dihexadec-9-enoyl-sn-glycerol 3-phosphate  (cytosol)
   Genes: SPAR118_RS11140

48. CDP-diacylglycerol synthetase (n-C16:1), EC 2.7.7.41
   CTP + H+ + 1,2-dihexadec-9-enoyl-sn-glycerol 3-phosphate → CDP-1,2-dihexadec-9-enoylglycerol + Diphosphate  (cytosol)
   Genes: SPAR118_RS04835

49. Phosphatidylglycerol synthase (n-C16:1), EC 2.7.8.5
   CDP-1,2-dihexadec-9-enoylglycerol + Glycerol 3-phosphate → CMP + H+ + Phosphatidylglycerophosphate (dihexadec-9-enoyl, n-C16:1)  (cytosol)
   Genes: SPAR118_RS14260

50. phosphatidylglycerol phosphate phosphatase (n-C16:1), EC 3.1.3.27
   H2O + Phosphatidylglycerophosphate (dihexadec-9-enoyl, n-C16:1) → Phosphatidylglycerol (dihexadec-9-enoyl, n-C16:1) + phosphate  (cytosol)
   Genes: SPAR118_RS12600

51. glycerol-3-phosphate acyltransferase (C18:0), EC 2.3.1.15
   Glycerol 3-phosphate + Octadecanoyl-ACP (n-C18:0ACP) → 1-octadecanoyl-sn-glycerol 3-phosphate + acyl carrier protein  (cytosol)
   Genes: SPAR118_RS07405 and SPAR118_RS03725

52. stearoyl-1-acylglycerol-3-phosphate O-acyltransferase, EC 2.3.1.51
   1-octadecanoyl-sn-glycerol 3-phosphate + Stearoyl-CoA (n-C18:0CoA) → CoA + 1,2-dioctadecanoyl-sn-glycerol 3-phosphate  (cytosol)
   Genes: SPAR118_RS11140

53. CDP-diacylglycerol synthetase (n-C18:0), EC 2.7.7.41
   CTP + H+ + 1,2-dioctadecanoyl-sn-glycerol 3-phosphate → CDP-1,2-dioctadecanoylglycerol + Diphosphate  (cytosol)
   Genes: SPAR118_RS04835

54. Phosphatidylglycerol synthase (n-C18:0), EC 2.7.8.5
   CDP-1,2-dioctadecanoylglycerol + Glycerol 3-phosphate → CMP + H+ + Phosphatidylglycerophosphate (dioctadecanoyl, n-C18:0)  (cytosol)
   Genes: SPAR118_RS14260

55. phosphatidylglycerol phosphate phosphatase (n-C18:0), EC 3.1.3.27
   H2O + Phosphatidylglycerophosphate (dioctadecanoyl, n-C18:0) → Phosphatidylglycerol (dioctadecanoyl, n-C18:0) + phosphate  (cytosol)
   Genes: SPAR118_RS12600

56. Phosphatidylserine syntase (n-C18:0), EC 2.7.8.8
   CDP-1,2-dioctadecanoylglycerol + L-serine → CMP + H+ + phosphatidylserine (dioctadecanoyl, n-C18:0)  (cytosol)

57. Phosphatidylserine decarboxylase (n-C18:0), EC 4.1.1.65
   H+ + phosphatidylserine (dioctadecanoyl, n-C18:0) → CO2 + phosphatidylethanolamine (dioctadecanoyl, n-C18:0)  (cytosol)

58. Phosphatidate phosphatase (n-C18:0), EC 3.1.3.4
   H2O + 1,2-dioctadecanoyl-sn-glycerol 3-phosphate → 1,2-Diacyl-sn-glycerol (dioctadecanoyl, n-C18:0) + phosphate  (cytosol)

59. diacylglycerol kinase (n-C18:0), EC 2.7.1.107
   1,2-Diacyl-sn-glycerol (dioctadecanoyl, n-C18:0) + ATP → ADP + H+ + 1,2-dioctadecanoyl-sn-glycerol 3-phosphate  (cytosol)
   Genes: SPAR118_RS08000

60. 1-octadecanoyl-sn-glycerol 3-phosphate O-acyltransferase (n-C18:0), EC 2.3.1.51
   1-octadecanoyl-sn-glycerol 3-phosphate + Octadecanoyl-ACP (n-C18:0ACP) → acyl carrier protein + 1,2-dioctadecanoyl-sn-glycerol 3-phosphate  (cytosol)
   Genes: SPAR118_RS11140

61. glycerol-3-phosphate acyltransferase (C18:1), EC 2.3.1.15
   Glycerol 3-phosphate + cis-octadec-11-enoyl-[acyl-carrier protein] (n-C18:1) → 1-octadec-11-enoyl-sn-glycerol 3-phosphate + acyl carrier protein  (cytosol)
   Genes: SPAR118_RS07405 and SPAR118_RS03725

62. 1-octadec-7-enoyl-sn-glycerol 3-phosphate O-acyltransferase (n-C18:1), EC 2.3.1.51
   1-octadec-11-enoyl-sn-glycerol 3-phosphate + cis-octadec-11-enoyl-[acyl-carrier protein] (n-C18:1) → acyl carrier protein + 1,2-dioctadec-11-enoyl-sn-glycerol 3-phosphate  (cytosol)
   Genes: SPAR118_RS11140

63. CDP-diacylglycerol synthetase (n-C18:1), EC 2.7.7.41
   CTP + H+ + 1,2-dioctadec-11-enoyl-sn-glycerol 3-phosphate → CDP-1,2-dioctadec-11-enoylglycerol + Diphosphate  (cytosol)
   Genes: SPAR118_RS04835

64. Phosphatidylglycerol synthase (n-C18:1), EC 2.7.8.5
   CDP-1,2-dioctadec-11-enoylglycerol + Glycerol 3-phosphate → CMP + H+ + Phosphatidylglycerophosphate (dioctadec-11-enoyl, n-C18:1)  (cytosol)
   Genes: SPAR118_RS14260

65. phosphatidylglycerol phosphate phosphatase (n-C18:1), EC 3.1.3.27
   H2O + Phosphatidylglycerophosphate (dioctadec-11-enoyl, n-C18:1) → Phosphatidylglycerol (dioctadec-11-enoyl, n-C18:1) + phosphate  (cytosol)
   Genes: SPAR118_RS12600

66. anteisopentadecanoyl-glycerol-3-phosphate O-acyltransferase, EC 2.3.1.15
   fa4coa,Anteiso-C15:0 CoA Anteisopentadecanoyl-CoA + Glycerol 3-phosphate + H+ → 1-anteisopentadecanoyl-sn-glycerol 3-phosphate (12-methyl-tetradecanoyl, anteiso-C15) + CoA  (cytosol)
   Genes: SPAR118_RS07405 and SPAR118_RS03725

67. anteisopentadecanoyl-1-acylglycerol-3-phosphate O-acyltransferase, EC 2.3.1.51
   1-anteisopentadecanoyl-sn-glycerol 3-phosphate (12-methyl-tetradecanoyl, anteiso-C15) + fa4coa,Anteiso-C15:0 CoA Anteisopentadecanoyl-CoA → CoA + H+ + 1,2-dianteisopentadecanoyl-sn-glycerol 3-phosphate (12-methyl-tetradecanoyl, anteiso-C15)  (cytosol)
   Genes: SPAR118_RS11140

68. anteisopentadecanoyl-phosphatidate cytidylyltransferase, EC 2.7.7.41
   CTP + H+ + 1,2-dianteisopentadecanoyl-sn-glycerol 3-phosphate (12-methyl-tetradecanoyl, anteiso-C15) → CDP-1,2-dianteisopentadecanoylglycerol (12-methyl-tetradecanoyl, anteiso-C15) + Diphosphate  (cytosol)
   Genes: SPAR118_RS04835

69. anteisopentadecanoyl-CDPdiacylglycerolsn-glycerol-3-phosphate 3-phosphatidyltransferase, EC 2.7.8.5
   CDP-1,2-dianteisopentadecanoylglycerol (12-methyl-tetradecanoyl, anteiso-C15) + Glycerol 3-phosphate → CMP + H+ + Phosphatidylglycerophosphate (12-methyl-tetradecanoyl, anteiso-C15)  (cytosol)
   Genes: SPAR118_RS14260

70. anteisopentadecanoyl-Phosphatidylglycerophosphate phosphohydrolase, EC 3.1.3.27
   H2O + Phosphatidylglycerophosphate (12-methyl-tetradecanoyl, anteiso-C15) → Phosphatidylglycerol (12-methyl-tetradecanoyl, anteiso-C15) + phosphate  (cytosol)
   Genes: SPAR118_RS12600

71. anteisoheptadecanoyl-glycerol-3-phosphate O-acyltransferase, EC 2.3.1.15
   fa12coa,Anteiso-C17:0 CoA Anteisoheptadecanoyl-CoA + Glycerol 3-phosphate → 1-anteisoheptadecanoyl-sn-glycerol 3-phosphate (14-methyl-hexadecanoyl, anteiso-C17) + CoA  (cytosol)
   Genes: SPAR118_RS07405 and SPAR118_RS03725

72. anteisoheptadecanoyl-1-acylglycerol-3-phosphate O-acyltransferase, EC 2.3.1.51
   1-anteisoheptadecanoyl-sn-glycerol 3-phosphate (14-methyl-hexadecanoyl, anteiso-C17) + fa12coa,Anteiso-C17:0 CoA Anteisoheptadecanoyl-CoA → CoA + 1,2-dianteisoheptadecanoyl-sn-glycerol 3-phosphate (14-methyl-hexadecanoyl, anteiso-C17)  (cytosol)
   Genes: SPAR118_RS11140

73. anteisoheptadecanoyl-phosphatidate cytidylyltransferase, EC 2.7.7.41
   CTP + H+ + 1,2-dianteisoheptadecanoyl-sn-glycerol 3-phosphate (14-methyl-hexadecanoyl, anteiso-C17) → CDP-1,2-dianteisoheptadecanoylglycerol (14-methyl-hexadecanoyl, anteiso-C17) + Diphosphate  (cytosol)
   Genes: SPAR118_RS04835

74. anteisoheptadecanoyl-CDPdiacylglycerolsn-glycerol-3-phosphate 3-phosphatidyltransferase, EC 2.7.8.5
   CDP-1,2-dianteisoheptadecanoylglycerol (14-methyl-hexadecanoyl, anteiso-C17) + Glycerol 3-phosphate → CMP + H+ + Phosphatidylglycerophosphate (14-methyl-hexadecanoyl, anteiso-C17)  (cytosol)
   Genes: SPAR118_RS14260

75. anteisoheptadecanoyl-Phosphatidylglycerophosphate phosphohydrolase, EC 3.1.3.27
   H2O + Phosphatidylglycerophosphate (14-methyl-hexadecanoyl, anteiso-C17) → Phosphatidylglycerol (14-methyl-hexadecanoyl, anteiso-C17) + phosphate  (cytosol)
   Genes: SPAR118_RS12600

76. anteisoheptadecanoyl-CDPdiacylglycerol-serine O-phosphatidyltransferase, EC 2.7.8.8
   CDP-1,2-dianteisoheptadecanoylglycerol (14-methyl-hexadecanoyl, anteiso-C17) + L-serine → CMP + H+ + Phosphatidylserine (14-methyl-hexadecanoyl, anteiso-C17)  (cytosol)

77. anteisoheptadecanoyl-phosphatidylserine decarboxylase, EC 4.1.1.65
   H+ + Phosphatidylserine (14-methyl-hexadecanoyl, anteiso-C17) → CO2 + Phosphatidylethanolamine (14-methyl-hexadecanoyl, anteiso-C17)  (cytosol)

78. anteisoheptadecanoyl-phosphatidic acid phosphatase, EC 3.1.3.4
   H2O + 1,2-dianteisoheptadecanoyl-sn-glycerol 3-phosphate (14-methyl-hexadecanoyl, anteiso-C17) → 1,2-Dianteisoheptadecanoyl-sn-glycerol + phosphate  (cytosol)

79. anteisoheptadecanoyl-UDP-glucosyltransferase (monoglucosyl)
   1,2-Dianteisoheptadecanoyl-sn-glycerol + UDPglucose ⇌ H+ + Monoglucosyl-1,2 dianteisoheptadecanoylglycerol + UDP  (cytosol)

80. anteisoheptadecanoyl-UDP-glucosyltransferase (diglucosyl)
   Monoglucosyl-1,2 dianteisoheptadecanoylglycerol + UDPglucose ⇌ Diglucosyl-1,2 dianteisoheptadecanoylglycerol + H+ + UDP  (cytosol)

81. anteisoheptadecanoyl-Diacylglycerol kinase, EC 2.7.1.107
   1,2-Dianteisoheptadecanoyl-sn-glycerol + ATP → ADP + H+ + 1,2-dianteisoheptadecanoyl-sn-glycerol 3-phosphate (14-methyl-hexadecanoyl, anteiso-C17)  (cytosol)
   Genes: SPAR118_RS08000

82. isotetradecanoyl-glycerol-3-phosphate O-acyltransferase, EC 2.3.1.15
   Glycerol 3-phosphate + H+ + fa1coa,Iso-C14:0 CoA Isotetradecanoyl-CoA → 1-isotetradecanoyl-sn-glycerol 3-phosphate (12-methyl-tridecanoyl, iso-C14) + CoA  (cytosol)
   Genes: SPAR118_RS03725 and SPAR118_RS07405

83. isotetradecanoyl-1-acylglycerol-3-phosphate O-acyltransferase, EC 2.3.1.51
   1-isotetradecanoyl-sn-glycerol 3-phosphate (12-methyl-tridecanoyl, iso-C14) + fa1coa,Iso-C14:0 CoA Isotetradecanoyl-CoA → CoA + H+ + 1,2-diisotetradecanoyl-sn-glycerol 3-phosphate (12-methyl-tridecanoyl, iso-C14)  (cytosol)
   Genes: SPAR118_RS11140

84. isotetradecanoyl-phosphatidate cytidylyltransferase, EC 2.7.7.41
   CTP + H+ + 1,2-diisotetradecanoyl-sn-glycerol 3-phosphate (12-methyl-tridecanoyl, iso-C14) → CDP-1,2-diisotetradecanoylglycerol (12-methyl-tridecanoyl, iso-C14) + Diphosphate  (cytosol)
   Genes: SPAR118_RS04835

85. isotetradecanoyl-CDPdiacylglycerolsn-glycerol-3-phosphate 3-phosphatidyltransferase, EC 2.7.8.5
   CDP-1,2-diisotetradecanoylglycerol (12-methyl-tridecanoyl, iso-C14) + Glycerol 3-phosphate → CMP + H+ + Phosphatidylglycerophosphate (12-methyltridecanoyl, iso-C14)  (cytosol)
   Genes: SPAR118_RS14260

86. isotetradecanoyl-Phosphatidylglycerophosphate phosphohydrolase, EC 3.1.3.27
   H2O + Phosphatidylglycerophosphate (12-methyltridecanoyl, iso-C14) → Phosphatidylglycerol (12-methyltridecanoyl, iso-C14) + phosphate  (cytosol)
   Genes: SPAR118_RS12600

87. isopentadecanoyl-glycerol-3-phosphate O-acyltransferase, EC 2.3.1.15
   Glycerol 3-phosphate + H+ + fa3coa,Iso-C15:0 CoA Isopentadecanoyl-CoA → 1-isopentadecanoyl-sn-glycerol 3-phosphate (13-methyl-tetradecanoyl, iso-C15) + CoA  (cytosol)
   Genes: SPAR118_RS07405 and SPAR118_RS03725

88. isopentadecanoyl-1-acylglycerol-3-phosphate O-acyltransferase, EC 2.3.1.51
   1-isopentadecanoyl-sn-glycerol 3-phosphate (13-methyl-tetradecanoyl, iso-C15) + fa3coa,Iso-C15:0 CoA Isopentadecanoyl-CoA → CoA + H+ + 1,2-diisopentadecanoyl-sn-glycerol 3-phosphate (13-methyl-tetradecanoyl, iso-C15)  (cytosol)
   Genes: SPAR118_RS11140

89. isopentadecanoyl-phosphatidate cytidylyltransferase, EC 2.7.7.41
   CTP + H+ + 1,2-diisopentadecanoyl-sn-glycerol 3-phosphate (13-methyl-tetradecanoyl, iso-C15) → CDP-1,2-diisopentadecanoylglycerol (13-methyl-tetradecanoyl, iso-C15) + Diphosphate  (cytosol)
   Genes: SPAR118_RS04835

90. isopentadecanoyl-CDPdiacylglycerolsn-glycerol-3-phosphate 3-phosphatidyltransferase, EC 2.7.8.5
   CDP-1,2-diisopentadecanoylglycerol (13-methyl-tetradecanoyl, iso-C15) + Glycerol 3-phosphate → CMP + H+ + Phosphatidylglycerophosphate (13-methyltetradecanoyl, iso-C15)  (cytosol)
   Genes: SPAR118_RS14260

91. isopentadecanoyl-Phosphatidylglycerophosphate phosphohydrolase, EC 3.1.3.27
   H2O + Phosphatidylglycerophosphate (13-methyltetradecanoyl, iso-C15) → Phosphatidylglycerol (13-methyltetradecanoyl, iso-C15) + phosphate  (cytosol)
   Genes: SPAR118_RS12600

92. isohexadecanoyl-glycerol-3-phosphate O-acyltransferase, EC 2.3.1.15
   Glycerol 3-phosphate + H+ + fa6coa,Iso-C16:0 CoA Isohexadecanoyl-CoA → 1-isohexadecanoyl-sn-glycerol 3-phosphate (14-methyl-pentadecanoyl, iso-C16) + CoA  (cytosol)
   Genes: SPAR118_RS03725 and SPAR118_RS07405

93. isohexadecanoyl-1-acylglycerol-3-phosphate O-acyltransferase, EC 2.3.1.51
   1-isohexadecanoyl-sn-glycerol 3-phosphate (14-methyl-pentadecanoyl, iso-C16) + fa6coa,Iso-C16:0 CoA Isohexadecanoyl-CoA → CoA + H+ + 1,2-diisohexadecanoyl-sn-glycerol 3-phosphate (14-methyl-pentadecanoyl, iso-C16)  (cytosol)
   Genes: SPAR118_RS11140

94. isohexadecanoyl-phosphatidate cytidylyltransferase, EC 2.7.7.41
   CTP + H+ + 1,2-diisohexadecanoyl-sn-glycerol 3-phosphate (14-methyl-pentadecanoyl, iso-C16) → CDP-1,2-diisohexadecanoylglycerol (14-methyl-pentadecanoyl, iso-C16) + Diphosphate  (cytosol)
   Genes: SPAR118_RS04835

95. isohexadecanoyl-CDPdiacylglycerolsn-glycerol-3-phosphate 3-phosphatidyltransferase, EC 2.7.8.5
   CDP-1,2-diisohexadecanoylglycerol (14-methyl-pentadecanoyl, iso-C16) + Glycerol 3-phosphate → CMP + H+ + Phosphatidylglycerophosphate (14-methylpentadecanoyl, iso-C16)  (cytosol)
   Genes: SPAR118_RS14260

96. isohexadecanoyl-Phosphatidylglycerophosphate phosphohydrolase, EC 3.1.3.27
   H2O + Phosphatidylglycerophosphate (14-methylpentadecanoyl, iso-C16) → Phosphatidylglycerol (14-methylpentadecanoyl, iso-C16) + phosphate  (cytosol)
   Genes: SPAR118_RS12600

97. isoheptadecanoyl-glycerol-3-phosphate O-acyltransferase, EC 2.3.1.15
   Glycerol 3-phosphate + fa11coa, Iso-C17:0 CoA Isoheptadecanoyl-CoA → 1-isoheptadecanoyl-sn-glycerol 3-phosphate (15-methyl-hexadecanoyl, iso-C17) + CoA  (cytosol)
   Genes: SPAR118_RS03725 and SPAR118_RS07405

98. isoheptadecanoyl-1-acylglycerol-3-phosphate O-acyltransferase, EC 2.3.1.51
   1-isoheptadecanoyl-sn-glycerol 3-phosphate (15-methyl-hexadecanoyl, iso-C17) + fa11coa, Iso-C17:0 CoA Isoheptadecanoyl-CoA → CoA + 1,2-diisoheptadecanoyl-sn-glycerol 3-phosphate (15-methyl-hexadecanoyl, iso-C17)  (cytosol)
   Genes: SPAR118_RS11140

99. isoheptadecanoyl-phosphatidate cytidylyltransferase, EC 2.7.7.41
   CTP + H+ + 1,2-diisoheptadecanoyl-sn-glycerol 3-phosphate (15-methyl-hexadecanoyl, iso-C17) → CDP-1,2-diisoheptadecanoylglycerol (15-methyl-hexadecanoyl, iso-C17) + Diphosphate  (cytosol)
   Genes: SPAR118_RS04835

100. isoheptadecanoyl-CDPdiacylglycerolsn-glycerol-3-phosphate 3-phosphatidyltransferase, EC 2.7.8.5
   CDP-1,2-diisoheptadecanoylglycerol (15-methyl-hexadecanoyl, iso-C17) + Glycerol 3-phosphate → CMP + H+ + Phosphatidylglycerophosphate (15-methyl-hexadecanoyl, iso-C17)  (cytosol)
   Genes: SPAR118_RS14260

101. isoheptadecanoyl-Phosphatidylglycerophosphate phosphohydrolase, EC 3.1.3.27
   H2O + Phosphatidylglycerophosphate (15-methyl-hexadecanoyl, iso-C17) → Phosphatidylglycerol (15-methyl-hexadecanoyl, iso-C17) + phosphate  (cytosol)
   Genes: SPAR118_RS12600

102. isoheptadecanoyl-CDPdiacylglycerol-serine O-phosphatidyltransferase, EC 2.7.8.8
   CDP-1,2-diisoheptadecanoylglycerol (15-methyl-hexadecanoyl, iso-C17) + L-serine → CMP + H+ + Phosphatidylserine (15-methyl-hexadecanoyl, iso-C17)  (cytosol)

103. isoheptadecanoyl-phosphatidylserine decarboxylase, EC 4.1.1.65
   H+ + Phosphatidylserine (15-methyl-hexadecanoyl, iso-C17) → CO2 + Phosphatidylethanolamine (15-methyl-hexadecanoyl, iso-C17)  (cytosol)

104. isoheptadecanoyl-phosphatidic acid phosphatase, EC 3.1.3.4
   H2O + 1,2-diisoheptadecanoyl-sn-glycerol 3-phosphate (15-methyl-hexadecanoyl, iso-C17) → 1,2-Diisoheptadecanoyl-sn-glycerol + phosphate  (cytosol)

105. isoheptadecanoyl-Diacylglycerol kinase, EC 2.7.1.107
   1,2-Diisoheptadecanoyl-sn-glycerol + ATP → ADP + H+ + 1,2-diisoheptadecanoyl-sn-glycerol 3-phosphate (15-methyl-hexadecanoyl, iso-C17)  (cytosol)
   Genes: SPAR118_RS08000

106. glycerol-3-phosphate cytidylyltransferase, EC 2.7.7.39
   CTP + Glycerol 3-phosphate + H+ → CDPglycerol + Diphosphate  (cytosol)

107. Glycerol-3-Phosphate Dehydrogenase (NAD), EC 1.1.1.94
   Glycerol 3-phosphate + NAD+ ⇌ Dihydroxyacetone phosphate + H+ + NADH  (cytosol)
   Genes: SPAR118_RS13580

108. glycerol-3-phosphate dehydrogenase (NADP), EC 1.1.1.94
   Glycerol 3-phosphate + NADP+ → Dihydroxyacetone phosphate + H+ + NADPH  (cytosol)
   Genes: SPAR118_RS13580

109. glycerol 3 phosphate oxidase, EC 1.1.3.21
   Glycerol 3-phosphate + O2 → Dihydroxyacetone phosphate + Hydrogen peroxide  (cytosol)
   Genes: SPAR118_RS14075

110. apolipoprotein N acyl transferase, EC 2.3.1.-
   Acetyl-CoA + H2O + 2,3,4,5-Tetrahydrodipicolinate ⇌ N Acetyl L 2 amino 6 oxopimelate + CoA  (cytosol)
   Genes: 760859.3.21.peg

111. diacylglycerol kinase (n-C12:0), EC 2.7.1.107
   1,2-Diacyl-sn-glycerol (didodecanoyl, n-C12:0) + ATP → ADP + H+ + 1,2-didodecanoyl-sn-glycerol 3-phosphate  (cytosol)
   Genes: SPAR118_RS08000

112. diacylglycerol kinase (n-C14:0), EC 2.7.1.107
   1,2-Diacyl-sn-glycerol (ditetradecanoyl, n-C14:0) + ATP → ADP + H+ + 1,2-ditetradecanoyl-sn-glycerol 3-phosphate  (cytosol)
   Genes: SPAR118_RS08000

113. diacylglycerol kinase (n-C14:1), EC 2.7.1.107
   1,2-Diacyl-sn-glycerol (ditetradec-7-enoyl, n-C14:1) + ATP → ADP + H+ + 1,2-ditetradec-7-enoyl-sn-glycerol 3-phosphate  (cytosol)
   Genes: SPAR118_RS08000

114. diacylglycerol kinase (n-C16:0), EC 2.7.1.107
   1,2-Diacyl-sn-glycerol (dihexadecanoyl, n-C16:0) + ATP → ADP + H+ + 1,2-dihexadecanoyl-sn-glycerol 3-phosphate  (cytosol)
   Genes: SPAR118_RS08000

115. diacylglycerol kinase (n-C16:1), EC 2.7.1.107
   1,2-Diacyl-sn-glycerol (dihexadec-9-enoyl, n-C16:1) + ATP → ADP + H+ + 1,2-dihexadec-9-enoyl-sn-glycerol 3-phosphate  (cytosol)
   Genes: SPAR118_RS08000

116. diacylglycerol kinase (n-C18:1), EC 2.7.1.107
   1,2-Diacyl-sn-glycerol (dioctadec-11-enoyl, n-C18:1) + ATP → ADP + H+ + 1,2-dioctadec-11-enoyl-sn-glycerol 3-phosphate  (cytosol)
   Genes: SPAR118_RS08000

117. Glycerophosphodiester Phosphodiesterase (Glycerophosphocholine), EC 3.1.4.2, 3.1.4.46
   sn-Glycero-3-phosphocholine + H2O → Choline + Glycerol 3-phosphate + H+  (cytosol)
   Genes: SPAR118_RS12655

118. Glycerophosphodiester phosphodiesterase (Glycerophosphoethanolamine), EC 3.1.4.46
   sn-Glycero-3-phosphoethanolamine + H2O → Ethanolamine + Glycerol 3-phosphate + H+  (cytosol)
   Genes: SPAR118_RS12655

119. Glycerophosphodiester phosphodiesterase (Glycerophosphoglycerol), EC 3.1.4.46
   Glycerophosphoglycerol + H2O → Glycerol 3-phosphate + Glycerol + H+  (cytosol)
   Genes: SPAR118_RS12655

120. anteisopentadecanoyl-Diacylglycerol kinase, EC 2.7.1.107
   1,2-Dianteisopentadecanoyl-sn-glycerol + ATP → ADP + H+ + 1,2-dianteisopentadecanoyl-sn-glycerol 3-phosphate (12-methyl-tetradecanoyl, anteiso-C15)  (cytosol)
   Genes: SPAR118_RS08000

121. isohexadecanoyl-Diacylglycerol kinase, EC 2.7.1.107
   1,2-Diisohexadecanoyl-sn-glycerol + ATP → ADP + H+ + 1,2-diisohexadecanoyl-sn-glycerol 3-phosphate (14-methyl-pentadecanoyl, iso-C16)  (cytosol)
   Genes: SPAR118_RS08000

122. isopentadecanoyl-Diacylglycerol kinase, EC 2.7.1.107
   1,2-Diisopentadecanoyl-sn-glycerol + ATP → ADP + H+ + 1,2-diisopentadecanoyl-sn-glycerol 3-phosphate (13-methyl-tetradecanoyl, iso-C15)  (cytosol)
   Genes: SPAR118_RS08000

123. isotetradecanoyl-Diacylglycerol kinase, EC 2.7.1.107
   1,2-Diisotetradecanoyl-sn-glycerol + ATP → ADP + H+ + 1,2-diisotetradecanoyl-sn-glycerol 3-phosphate (12-methyl-tridecanoyl, iso-C14)  (cytosol)
   Genes: SPAR118_RS08000